One subsystem of Male whole body metabolic reconstruction, Harvetta. (Digital-Metabolic-Twin-Centre/gpuGEM), a genome-scale metabolic model of Homo sapiens: 280 reactions and 100 genes (part 58 of 58).

(continued) and NSF and ATP5MC1 and ATP5PD and ATP5PF and ATP5MF and ATP5ME and ATP5PB) or (ATP5MG and NSF and ATP5MC1 and ATP5MF and ATP5PD and ATP5PF and ATP5ME and ATP5PB) or (ATP5MG and NSF and ATP5PD and ATP5PF and ATP5MC2 and ATP5PB and ATP5MF and ATP5ME) or (NSF and ATP5MF and ATP5PB and ATP5PD and ATP5PF and ATP5ME and ATP5MC3 and ATP5MG) or (ATP5MG and ATP5MC2 and NSF and ATP5PD and ATP5MF and ATP5PB and ATP5PF and ATP5ME) or (NSF and ATP5MF and ATP5PB and ATP5PD and ATP5ME and ATP5MC3 and ATP5MG and ATP5PF) or (ATP5MC2 and NSF and ATP5PB and ATP5PD and ATP5ME and ATP5MG and ATP5MF and ATP5PF) or (ATP5MC3 and NSF and ATP5MF and ATP5PB and ATP5PD and ATP5ME and ATP5MG and ATP5PF) or (NSF and ATP5PD and ATP5PF and ATP5ME and ATP5MC3 and ATP5PB and ATP5MG and ATP5MF) or (NSF and ATP5PB and ATP5PF and ATP5PD and ATP5ME and ATP5MC3 and ATP5MG and ATP5MF) or (ATP5MG and NSF and ATP5PD and ATP5MF and ATP5PB and ATP5PF and ATP5MC1 and ATP5ME) or (NSF and ATP5MF and ATP5PB and ATP5PD and ATP5MC1 and ATP5ME and ATP5MG and ATP5PF) or (NSF and ATP5MF and ATP5PB and ATP5PD and ATP5ME and ATP5MG and ATP5PF and ATP5MC3) or (ATP5MG and NSF and ATP5PD and ATP5PF and ATP5MC2 and ATP5MF and ATP5ME and ATP5PB) or (ATP5MG and NSF and ATP5MC1 and ATP5MF and ATP5PB and ATP5PD and ATP5PF and ATP5ME) or (ATP5MG and ATP5MC2 and NSF and ATP5PD and ATP5PF and ATP5MF and ATP5ME and ATP5PB) or (NSF and ATP5PB and ATP5PD and ATP5PF and ATP5ME and ATP5MG and ATP5MC2 and ATP5MF) or (ATP5MG and NSF and ATP5PD and ATP5MF and ATP5PF and ATP5MC2 and ATP5PB and ATP5ME) or (ATP5MC3 and NSF and ATP5PD and ATP5ME and ATP5PB and ATP5MG and ATP5MF and ATP5PF) or (ATP5MG and ATP5MC2 and NSF and ATP5PD and ATP5MF and ATP5PF and ATP5PB and ATP5ME) or (NSF and ATP5PB and ATP5PD and ATP5ME and ATP5MG and ATP5MF and ATP5MC3 and ATP5PF) or (ATP5MC2 and NSF and ATP5PB and ATP5PD and ATP5PF and ATP5ME and ATP5MG and ATP5MF) or (ATP5MG and NSF and ATP5PD and ATP5MF and ATP5PF and ATP5MC3 and ATP5ME and ATP5PB) or (NSF and ATP5PB and ATP5PD and ATP5ME and ATP5MG and ATP5PF and ATP5MC3 and ATP5MF) or (ATP5MG and NSF and ATP5PD and ATP5MF and ATP5PB and ATP5PF and ATP5ME and ATP5MC3) or (ATP5MG and NSF and ATP5PD and ATP5MF and ATP5PB and ATP5PF and ATP5ME and ATP5MC3) or (ATP5MC3 and NSF and ATP5PB and ATP5PD and ATP5ME and ATP5MG and ATP5PF and ATP5MF) or (ATP5MC3 and ATP5MG and NSF and ATP5PD and ATP5MF and ATP5PB and ATP5PF and ATP5ME) or (NSF and ATP5PB and ATP5PD and ATP5MC1 and ATP5ME and ATP5MG and ATP5MF and ATP5PF) or (ATP5MG and NSF and ATP5PD and ATP5MF and ATP5MC3 and ATP5PF and ATP5ME and ATP5PB) or (NSF and ATP5PD and ATP5PF and ATP5ME and ATP5MC3 and ATP5PB and ATP5MG and ATP5MF) or (ATP5MG and NSF and ATP5PD and ATP5MF and ATP5PB and ATP5MC3 and ATP5PF and ATP5ME) or (ATP5MG and NSF and ATP5PD and ATP5PF and ATP5MF and ATP5ME and ATP5MC3 and ATP5PB) or (NSF and ATP5PB and ATP5PD and ATP5ME and ATP5MC3 and ATP5MG and ATP5MF and ATP5PF) or (ATP5MG and ATP5MC2 and NSF and ATP5PD and ATP5PB and ATP5PF and ATP5MF and ATP5ME) or (NSF and ATP5PF and ATP5PB and ATP5PD and ATP5MC1 and ATP5ME and ATP5MG and ATP5MF) or (ATP5MC3 and NSF and ATP5PD and ATP5PF and ATP5ME and ATP5PB and ATP5MG and ATP5MF) or (ATP5MG and ATP5MC2 and NSF and ATP5PD and ATP5MF and ATP5PF and ATP5ME and ATP5PB) or (ATP5MG and NSF and ATP5PD and ATP5PB and ATP5MF and ATP5MC3 and ATP5PF and ATP5ME) or (ATP5MG and NSF and ATP5PD and ATP5MF and ATP5PB and ATP5PF and ATP5MC3 and ATP5ME) or (NSF and ATP5PB and ATP5PD and ATP5PF and ATP5ME and ATP5MG and ATP5MC2 and ATP5MF) or (ATP5MG and NSF and ATP5PD and ATP5PB and ATP5MF and ATP5MC2 and ATP5PF and ATP5ME) or (ATP5MC3 and ATP5MG and NSF and ATP5PD and ATP5MF and ATP5PF and ATP5ME and ATP5PB) or (NSF and ATP5MF and ATP5PD and ATP5ME and ATP5PB and ATP5MG and ATP5MC2 and ATP5PF) or (NSF and ATP5PB and ATP5PD and ATP5PF and ATP5MC1 and ATP5ME and ATP5MG and ATP5MF) or (ATP5MC2 and NSF and ATP5MF and ATP5PB and ATP5PD and ATP5ME and ATP5MG and ATP5PF) or (ATP5MC3 and ATP5MG and NSF and ATP5PD and ATP5PB and ATP5PF and ATP5MF and ATP5ME) or (ATP5MC3 and ATP5MG and NSF and ATP5PD and ATP5MF and ATP5PF and ATP5ME and ATP5PB) or (ATP5MG and NSF and ATP5PD and ATP5PB and ATP5MF and ATP5MC1 and ATP5PF and ATP5ME) or (ATP5MG and NSF and ATP5PD and ATP5MF and ATP5MC2 and ATP5PB and ATP5PF and ATP5ME) or (ATP5MG and NSF and ATP5MC1 and ATP5PD and ATP5PB and ATP5MF and ATP5PF and ATP5ME) or (ATP5MC3 and ATP5MG and NSF and ATP5PD and ATP5MF and ATP5PB and ATP5PF and ATP5ME) or (ATP5MG and NSF and ATP5MC1 and ATP5PD and ATP5MF and ATP5PB and ATP5PF and ATP5ME) or (ATP5MG and NSF and ATP5PD and ATP5MF and ATP5PB and ATP5PF and ATP5MC1 and ATP5ME) or (ATP5MG and NSF and ATP5PD and ATP5MF and ATP5PF and ATP5ME and ATP5MC3 and ATP5PB) or (ATP5MC2 and NSF and ATP5PB and ATP5PD and ATP5PF and ATP5ME and ATP5MG and ATP5MF) or (ATP5MG and NSF and ATP5MC1 and ATP5PD and ATP5PB and ATP5MF and ATP5PF and ATP5ME) or (NSF and ATP5MF and ATP5PB and ATP5PD and ATP5ME and ATP5MC3 and ATP5MG and ATP5PF) or (NSF and ATP5PB and ATP5PD and ATP5ME and ATP5MC3 and ATP5MG and ATP5PF and ATP5MF) or (ATP5MG and NSF and ATP5MC1 and ATP5PB and ATP5PD and ATP5PF and ATP5MF and ATP5ME) or (ATP5MC3 and ATP5MG and NSF and ATP5PD and ATP5PB and ATP5PF and ATP5MF and ATP5ME) or (ATP5MG and NSF and ATP5PD and ATP5MF and ATP5PF and ATP5MC1 and ATP5ME and ATP5PB) or (ATP5MG and NSF and ATP5MC1 and ATP5PB and ATP5MF and ATP5PD and ATP5PF and ATP5ME) or (ATP5MC3 and NSF and ATP5MF and ATP5PD and ATP5PF and ATP5ME and ATP5PB and ATP5MG) or (ATP5MG and NSF and ATP5PD and ATP5PB and ATP5PF and ATP5MF and ATP5MC3 and ATP5ME) or (ATP5MG and NSF and ATP5PD and ATP5MF and ATP5PF and ATP5MC1 and ATP5ME and ATP5PB) or (ATP5MG and NSF and ATP5PD and ATP5PB and ATP5MF and ATP5PF and ATP5ME and ATP5MC3) or (ATP5MG and NSF and ATP5PD and ATP5MF and ATP5MC2 and ATP5PF and ATP5ME and ATP5PB) or (NSF and ATP5PB and ATP5PD and ATP5ME and ATP5MG and ATP5MC2 and ATP5MF and ATP5PF) or (NSF and ATP5MF and ATP5PB and ATP5PD and ATP5PF and ATP5ME and ATP5MG and ATP5MC3) or (ATP5MG and NSF and ATP5PD and ATP5PB and ATP5MF and ATP5MC2 and ATP5PF and ATP5ME) or (ATP5MC2 and NSF and ATP5MF and ATP5PB and ATP5PD and ATP5PF and ATP5ME and ATP5MG) or (NSF and ATP5MF and ATP5PB and ATP5PD and ATP5MC1 and ATP5ME and ATP5MG and ATP5PF) or (NSF and ATP5MF and ATP5PF and ATP5PD and ATP5ME and ATP5PB and ATP5MG and ATP5MC2) or (ATP5MG and NSF and ATP5MC1 and ATP5PD and ATP5MF and ATP5PF and ATP5ME and ATP5PB) or (ATP5MG and NSF and ATP5MC1 and ATP5PD and ATP5PF and ATP5MF and ATP5ME and ATP5PB) or (ATP5MG and NSF and ATP5PD and ATP5PF and ATP5MF and ATP5MC1 and ATP5ME and ATP5PB) or (ATP5MG and NSF and ATP5PD and ATP5MF and ATP5MC1 and ATP5PF and ATP5ME and ATP5PB) or (ATP5MG and NSF and ATP5MC1 and ATP5PD and ATP5PF and ATP5MF and ATP5ME and ATP5PB) or (ATP5MC2 and NSF and ATP5PD and ATP5ME and ATP5PB and ATP5MG and ATP5PF and ATP5MF) or (ATP5MG and NSF and ATP5PD and ATP5MF and ATP5PB and ATP5MC1 and ATP5PF and ATP5ME) or (NSF and ATP5PD and ATP5ME and ATP5MC3 and ATP5PB and ATP5MG and ATP5MF and ATP5PF) or (ATP5MG and NSF and ATP5PD and ATP5MF and ATP5PB and ATP5PF and ATP5MC3 and ATP5ME) or (ATP5MG and ATP5MC2 and NSF and ATP5PD and ATP5PB and ATP5MF and ATP5PF and ATP5ME) or (ATP5MG and NSF and ATP5PD and ATP5PB and ATP5MF and ATP5PF and ATP5MC3 and ATP5ME) or (ATP5MG and NSF and ATP5PD and ATP5PF and ATP5MF and ATP5MC3 and ATP5ME and ATP5PB) or (ATP5MG and ATP5MC2 and NSF and ATP5PD and ATP5MF and ATP5PB and ATP5PF and ATP5ME) or (ATP5MC3 and NSF and ATP5MF and ATP5PB and ATP5PD and ATP5PF and ATP5ME and ATP5MG) or (ATP5MG and NSF and ATP5PD and ATP5PB and ATP5PF and ATP5MF and ATP5ME and ATP5MC3) or (ATP5MC3 and NSF and ATP5PB and ATP5PD and ATP5ME and ATP5MG and ATP5MF and ATP5PF) or (ATP5MC3 and ATP5MG and NSF and ATP5PD and ATP5MF and ATP5PB and ATP5PF and ATP5ME) or (ATP5MC2 and NSF and ATP5PD and ATP5ME and ATP5PB and ATP5MG and ATP5MF and ATP5PF) or (NSF and ATP5PB and ATP5PD and ATP5MC1 and ATP5ME and ATP5MG and ATP5PF and ATP5MF) or (NSF and ATP5MF and ATP5PD and ATP5ME and ATP5MC3 and ATP5PB and ATP5MG and ATP5PF) or (ATP5MG and NSF and ATP5PD and ATP5MC2 and ATP5MF and ATP5PF and ATP5ME and ATP5PB) or (NSF and ATP5PF and ATP5PB and ATP5PD and ATP5ME and ATP5MG and ATP5MC3 and ATP5MF) or (ATP5MG and NSF and ATP5PD and ATP5PB and ATP5PF and ATP5MC2 and ATP5MF and ATP5ME) or (ATP5MC3 and ATP5MG and NSF and ATP5PD and ATP5MF and ATP5PF and ATP5ME and ATP5PB) or (ATP5MG and NSF and ATP5MC1 and ATP5MF and ATP5PB and ATP5PD and ATP5PF and ATP5ME) or (ATP5MC3 and ATP5MG and NSF and ATP5PD and ATP5MF and ATP5PF and ATP5ME and ATP5PB) or (ATP5MC3 and NSF and ATP5MF and ATP5PD and ATP5ME and ATP5PB and ATP5MG and ATP5PF) or (ATP5MG and ATP5MC2 and NSF and ATP5PD and ATP5PB and ATP5MF and ATP5PF and ATP5ME) or (NSF and ATP5MF and ATP5PD and ATP5ME and ATP5MC3 and ATP5PB and ATP5MG and ATP5PF) or (NSF and ATP5MF and ATP5PD and ATP5MC1 and ATP5ME and ATP5PB and ATP5MG and ATP5PF) or (NSF and ATP5MF and ATP5PD and ATP5MC1 and ATP5ME and ATP5PB and ATP5MG and ATP5PF) or (NSF and ATP5PB and ATP5PD and ATP5ME and ATP5MG and ATP5MF and ATP5MC3 and ATP5PF) or (ATP5MG and NSF and ATP5PD and ATP5MF and ATP5PF and ATP5PB and ATP5ME and ATP5MC3) or (ATP5MG and NSF and ATP5PD and ATP5MF and ATP5PB and ATP5PF and ATP5ME and ATP5MC3) or (ATP5MG and NSF and ATP5PD and ATP5PB and ATP5MF and ATP5PF and ATP5ME and ATP5MC3) or (NSF and ATP5PB and ATP5PD and ATP5MC1 and ATP5ME and ATP5MG and ATP5MF and ATP5PF) or (ATP5MG and NSF and ATP5MC1 and ATP5PD and ATP5PB and ATP5PF and ATP5MF and ATP5ME) or (ATP5MC2 and NSF and ATP5MF and ATP5PD and ATP5ME and ATP5PB and ATP5MG and ATP5PF) or (NSF and ATP5PB and ATP5PD and ATP5ME and ATP5MC3 and ATP5MG and ATP5MF and ATP5PF) or (ATP5MG and NSF and ATP5PD and ATP5PF and ATP5MF and ATP5PB and ATP5MC1 and ATP5ME) or (NSF and ATP5PB and ATP5PD and ATP5PF and ATP5ME and ATP5MC3 and ATP5MG and ATP5MF) or (NSF and ATP5PD and ATP5ME and ATP5PB and ATP5MG and ATP5MC2 and ATP5MF and ATP5PF) or (NSF and ATP5MF and ATP5PB and ATP5PD and ATP5ME and ATP5MG and ATP5PF and ATP5MC3) or (ATP5MG and ATP5MC2 and NSF and ATP5PD and ATP5MF and ATP5PF and ATP5ME and ATP5PB) or (ATP5MG and NSF and ATP5PD and ATP5PF and ATP5MF and ATP5MC2 and ATP5ME and ATP5PB) or (NSF and ATP5PB and ATP5PD and ATP5MC1 and ATP5ME and ATP5MG and ATP5MF and ATP5PF) or (NSF and ATP5MF and ATP5PB and ATP5PD and ATP5PF and ATP5ME and ATP5MG and ATP5MC2) or (ATP5MG and NSF and ATP5PD and ATP5MF and ATP5PB and ATP5MC3 and ATP5PF and ATP5ME) or (ATP5MC3 and NSF and ATP5PD and ATP5PF and ATP5ME and ATP5PB and ATP5MG and ATP5MF) or (NSF and ATP5MF and ATP5PB and ATP5PD and ATP5PF and ATP5ME and ATP5MC3 and ATP5MG) or (NSF and ATP5MF and ATP5PD and ATP5ME and ATP5PB and ATP5MG and ATP5MC2 and ATP5PF) or (ATP5MG and NSF and ATP5MC1 and ATP5MF and ATP5PD and ATP5PF and ATP5ME and ATP5PB) or (ATP5MG and ATP5MC2 and NSF and ATP5PD and ATP5MF and ATP5PB and ATP5PF and ATP5ME) or (ATP5MG and NSF and ATP5PD and ATP5PB and ATP5MF and ATP5MC3 and ATP5PF and ATP5ME) or (ATP5MG and ATP5MC2 and NSF and ATP5PD and ATP5PB and ATP5PF and ATP5MF and ATP5ME) or (ATP5MC3 and NSF and ATP5PB and ATP5PD and ATP5ME and ATP5MG and ATP5MF and ATP5PF) or (ATP5MG and NSF and ATP5MC1 and ATP5PD and ATP5PB and ATP5MF and ATP5PF and ATP5ME) or (ATP5MG and NSF and ATP5MC1 and ATP5PD and ATP5MF and ATP5PB and ATP5PF and ATP5ME) or (ATP5MG and NSF and ATP5MC1 and ATP5PB and ATP5MF and ATP5PD and ATP5PF and ATP5ME) or (ATP5MG and NSF and ATP5PD and ATP5PB and ATP5MC2 and ATP5PF and ATP5MF and ATP5ME) or (NSF and ATP5PB and ATP5PF and ATP5PD and ATP5ME and ATP5MG and ATP5MC2 and ATP5MF) or (ATP5MC3 and ATP5MG and NSF and ATP5PD and ATP5MF and ATP5PF and ATP5ME and ATP5PB) or (ATP5MC3 and ATP5MG and NSF and ATP5PD and ATP5PB and ATP5MF and ATP5PF and ATP5ME) or (ATP5MG and NSF and ATP5PD and ATP5PF and ATP5PB and ATP5MF and ATP5ME and ATP5MC3) or (ATP5MC2 and NSF and ATP5PF and ATP5PB and ATP5PD and ATP5ME and ATP5MG and ATP5MF) or (NSF and ATP5MF and ATP5PD and ATP5MC1 and ATP5ME and ATP5PB and ATP5MG and ATP5PF) or (ATP5MG and NSF and ATP5MC1 and ATP5MF and ATP5PF and ATP5PB and ATP5PD and ATP5ME) or (NSF and ATP5PF and ATP5PB and ATP5PD and ATP5ME and ATP5MG and ATP5MC2 and ATP5MF) or (ATP5MG and NSF and ATP5MC1 and ATP5PD and ATP5MF and ATP5PF and ATP5ME and ATP5PB) or (ATP5MG and NSF and ATP5PD and ATP5PF and ATP5PB and ATP5MF and ATP5MC1 and ATP5ME) or (ATP5MG and NSF and ATP5MC1 and ATP5PD and ATP5MF and ATP5PB and ATP5PF and ATP5ME) or (ATP5MC3 and ATP5MG and NSF and ATP5PD and ATP5MF and ATP5PF and ATP5ME and ATP5PB) or (ATP5MC3 and ATP5MG and NSF and ATP5PD and ATP5PB and ATP5MF and ATP5PF and ATP5ME)or (ATP5MG and NSF and ATP5PD and ATP5PF and ATP5MF and ATP5MC3 and ATP5ME and ATP5PB) or (NSF and ATP5PB and ATP5PD and ATP5ME and ATP5MC3 and ATP5MG and ATP5MF and ATP5PF) or (ATP5MG and NSF and ATP5PD and ATP5MF and ATP5MC2 and ATP5PF and ATP5ME and ATP5PB) or (ATP5MG and NSF and ATP5MC1 and ATP5PD and ATP5MF and ATP5PB and ATP5PF and ATP5ME) or (ATP5MG and NSF and ATP5MC1 and ATP5PB and ATP5PD and ATP5MF and ATP5PF and ATP5ME) or (ATP5MG and NSF and ATP5PD and ATP5MF and ATP5PF and ATP5ME and ATP5MC3 and ATP5PB) or (ATP5MC3 and ATP5MG and NSF and ATP5PD and ATP5MF and ATP5PF and ATP5ME and ATP5PB) or (ATP5MC2 and NSF and ATP5MF and ATP5PB and ATP5PD and ATP5ME and ATP5MG and ATP5PF) or (NSF and ATP5PD and ATP5ME and ATP5PB and ATP5MG and ATP5MC2 and ATP5PF and ATP5MF) or (ATP5MG and NSF and ATP5PD and ATP5MF and ATP5PF and ATP5MC1 and ATP5ME and ATP5PB) or (ATP5MG and NSF and ATP5MC1 and ATP5PD and ATP5MF and ATP5PF and ATP5ME and ATP5PB) or (ATP5MG and NSF and ATP5PD and ATP5MF and ATP5PF and ATP5ME and ATP5MC3 and ATP5PB) or (ATP5MG and NSF and ATP5PD and ATP5MC2 and ATP5PB and ATP5MF and ATP5PF and ATP5ME) or (ATP5MC3 and NSF and ATP5PB and ATP5PF and ATP5PD and ATP5ME and ATP5MG and ATP5MF) or (ATP5MG and NSF and ATP5MC1 and ATP5PD and ATP5MF and ATP5PF and ATP5ME and ATP5PB) or (ATP5MC3 and NSF and ATP5PB and ATP5PD and ATP5PF and ATP5ME and ATP5MG and ATP5MF) or (ATP5MC2 and NSF and ATP5PD and ATP5ME and ATP5PB and ATP5MG and ATP5PF and ATP5MF) or (ATP5MG and NSF and ATP5PD and ATP5MF and ATP5PB and ATP5PF and ATP5ME and ATP5MC3) or (ATP5MG and NSF and ATP5PD and ATP5MF and ATP5MC2 and ATP5PF and ATP5ME and ATP5PB) or (ATP5MG and ATP5MC2 and NSF and ATP5PD and ATP5MF and ATP5PF and ATP5ME and ATP5PB) or (ATP5MG and NSF and ATP5PD and ATP5MF and ATP5PB and ATP5PF and ATP5MC1 and ATP5ME) or (NSF and ATP5PB and ATP5PD and ATP5PF and ATP5ME and ATP5MG and ATP5MF and ATP5MC3) or (ATP5MG and NSF and ATP5PD and ATP5PB and ATP5MF and ATP5PF and ATP5ME and ATP5MC3) or (ATP5MC2 and NSF and ATP5PF and ATP5PD and ATP5ME and ATP5PB and ATP5MG and ATP5MF) or (NSF and ATP5PB and ATP5PD and ATP5ME and ATP5MC3 and ATP5MG and ATP5PF and ATP5MF) or (ATP5MG and ATP5MC2 and NSF and ATP5PD and ATP5PB and ATP5MF and ATP5PF and ATP5ME) or (ATP5MG and ATP5MC2 and NSF and ATP5PD and ATP5MF and ATP5PB and ATP5PF and ATP5ME) or (ATP5MG and NSF and ATP5PD and ATP5PF and ATP5MF and ATP5MC1 and ATP5ME and ATP5PB) or (ATP5MG and NSF and ATP5MC1 and ATP5PD and ATP5MF and ATP5PF and ATP5ME and ATP5PB) or (ATP5MG and NSF and ATP5MC1 and ATP5MF and ATP5PB and ATP5PD and ATP5PF and ATP5ME) or (NSF and ATP5PB and ATP5PD and ATP5ME and ATP5MG and ATP5PF and ATP5MC3 and ATP5MF) or (ATP5MG and NSF and ATP5MC1 and ATP5PD and ATP5MF and ATP5PB and ATP5PF and ATP5ME) or (NSF and ATP5PD and ATP5ME and ATP5PB and ATP5MG and ATP5MC2 and ATP5PF and ATP5MF) or (ATP5MC3 and ATP5MG and NSF and ATP5PD and ATP5PF and ATP5PB and ATP5MF and ATP5ME) or (ATP5MG and NSF and ATP5MC1 and ATP5PB and ATP5MF and ATP5PD and ATP5PF and ATP5ME) or (NSF and ATP5PB and ATP5PD and ATP5PF and ATP5ME and ATP5MC3 and ATP5MG and ATP5MF) or (NSF and ATP5PF and ATP5PB and ATP5PD and ATP5MC1 and ATP5ME and ATP5MG and ATP5MF) or (ATP5MG and NSF and ATP5PD and ATP5MF and ATP5PB and ATP5PF and ATP5MC2 and ATP5ME) or (ATP5MG and NSF and ATP5PD and ATP5PF and ATP5MF and ATP5PB and ATP5MC3 and ATP5ME) or (ATP5MG and NSF and ATP5PD and ATP5MF and ATP5PB and ATP5PF and ATP5MC3 and ATP5ME) or (NSF and ATP5PD and ATP5PF and ATP5ME and ATP5PB and ATP5MG and ATP5MF and ATP5MC3) or (NSF and ATP5MF and ATP5PD and ATP5ME and ATP5PB and ATP5MG and ATP5MC2 and ATP5PF) or (NSF and ATP5MF and ATP5PF and ATP5PB and ATP5PD and ATP5ME and ATP5MG and ATP5MC3) or (NSF and ATP5PB and ATP5PD and ATP5ME and ATP5MG and ATP5MC2 and ATP5PF and ATP5MF) or (ATP5MC2 and NSF and ATP5MF and ATP5PB and ATP5PD and ATP5ME and ATP5MG and ATP5PF) or (ATP5MC3 and NSF and ATP5PB and ATP5PF and ATP5PD and ATP5ME and ATP5MG and ATP5MF) or (NSF and ATP5PB and ATP5PD and ATP5MC1 and ATP5ME and ATP5MG and ATP5MF and ATP5PF) or (ATP5MG and NSF and ATP5PD and ATP5PB and ATP5PF and ATP5MF and ATP5MC1 and ATP5ME) or (NSF and ATP5PB and ATP5PD and ATP5ME and ATP5MG and ATP5MC2 and ATP5MF and ATP5PF) or (NSF and ATP5MF and ATP5PB and ATP5PD and ATP5MC1 and ATP5ME and ATP5MG and ATP5PF) or (ATP5MG and NSF and ATP5PD and ATP5MF and ATP5PF and ATP5MC3 and ATP5ME and ATP5PB) or (NSF and ATP5PD and ATP5ME and ATP5PB and ATP5MG and ATP5MC2 and ATP5MF and ATP5PF) or (ATP5MG and NSF and ATP5PD and ATP5PB and ATP5PF and ATP5MF and ATP5MC1 and ATP5ME) or (ATP5MG and NSF and ATP5MC1 and ATP5MF and ATP5PB and ATP5PD and ATP5PF and ATP5ME) or (NSF and ATP5MF and ATP5PB and ATP5PD and ATP5ME and ATP5MG and ATP5PF and ATP5MC3) or (NSF and ATP5PB and ATP5PD and ATP5MC1 and ATP5ME and ATP5MG and ATP5MF and ATP5PF) or (ATP5MG and NSF and ATP5MC1 and ATP5MF and ATP5PF and ATP5PD and ATP5ME and ATP5PB) or (ATP5MG and NSF and ATP5PD and ATP5PB and ATP5MC2 and ATP5MF and ATP5PF and ATP5ME) or (NSF and ATP5PB and ATP5PD and ATP5PF and ATP5ME and ATP5MG and ATP5MF and ATP5MC3) or (ATP5MC2 and NSF and ATP5PF and ATP5PD and ATP5ME and ATP5PB and ATP5MG and ATP5MF) or (ATP5MG and NSF and ATP5MC1 and ATP5MF and ATP5PB and ATP5PD and ATP5PF and ATP5ME) or (NSF and ATP5PB and ATP5PD and ATP5ME and ATP5MC3 and ATP5MG and ATP5MF and ATP5PF) or (NSF and ATP5PB and ATP5PD and ATP5MC1 and ATP5ME and ATP5MG and ATP5PF and ATP5MF) or (ATP5MG and NSF and ATP5PD and ATP5MF and ATP5PF and ATP5ME and ATP5MC3 and ATP5PB) or (ATP5MG and NSF and ATP5PD and ATP5MC2 and ATP5MF and ATP5PF and ATP5ME and ATP5PB) or (ATP5MG and NSF and ATP5MC1 and ATP5PD and ATP5MF and ATP5PF and ATP5ME and ATP5PB) or (NSF and ATP5PB and ATP5PD and ATP5ME and ATP5MG and ATP5MC2 and ATP5MF and ATP5PF) or (NSF and ATP5MF and ATP5PF and ATP5PD and ATP5ME and ATP5MC3 and ATP5PB and ATP5MG) or (ATP5MC3 and NSF and ATP5PF and ATP5PB and ATP5PD and ATP5ME and ATP5MG and ATP5MF) or (NSF and ATP5PB and ATP5PD and ATP5ME and ATP5MG and ATP5PF and ATP5MC3 and ATP5MF) or (ATP5MC3 and NSF and ATP5PD and ATP5ME and ATP5PB and ATP5MG and ATP5PF and ATP5MF) or (ATP5MG and NSF and ATP5MC1 and ATP5PD and ATP5MF and ATP5PB and ATP5PF and ATP5ME) or (ATP5MG and ATP5MC2 and NSF and ATP5PD and ATP5PB and ATP5MF and ATP5PF and ATP5ME) or (ATP5MG and ATP5MC2 and NSF and ATP5PD and ATP5MF and ATP5PF and ATP5ME and ATP5PB) or (ATP5MC2 and NSF and ATP5PB and ATP5PD and ATP5ME and ATP5MG and ATP5PF and ATP5MF) or (NSF and ATP5MF and ATP5PF and ATP5PD and ATP5MC1 and ATP5ME and ATP5PB and ATP5MG) or (ATP5MG and NSF and ATP5PD and ATP5MF and ATP5PF and ATP5MC3 and ATP5ME and ATP5PB) or (ATP5MG and ATP5MC2 and NSF and ATP5PD and ATP5MF and ATP5PB and ATP5PF and ATP5ME) or (ATP5MG and ATP5MC2 and NSF and ATP5PD and ATP5PB and ATP5PF and ATP5MF and ATP5ME) or (ATP5MC3 and ATP5MG and NSF and ATP5PD and ATP5PB and ATP5MF and ATP5PF and ATP5ME) or (ATP5MC3 and NSF and ATP5MF and ATP5PB and ATP5PD and ATP5ME and ATP5MG and ATP5PF) or (NSF and ATP5PB and ATP5PD and ATP5ME and ATP5MC3 and ATP5MG and ATP5PF and ATP5MF) or (NSF and ATP5PF and ATP5PD and ATP5ME and ATP5PB and ATP5MG and ATP5MC3 and ATP5MF) or (ATP5MC2 and NSF and ATP5PD and ATP5PF and ATP5ME and ATP5PB and ATP5MG and ATP5MF) or (ATP5MG and NSF and ATP5PD and ATP5MF and ATP5PB and ATP5PF and ATP5MC3 and ATP5ME) or (NSF and ATP5MF and ATP5PB and ATP5PF and ATP5PD and ATP5ME and ATP5MG and ATP5MC3) or (NSF and ATP5PD and ATP5ME and ATP5PB and ATP5MG and ATP5PF and ATP5MC3 and ATP5MF) or (ATP5MG and NSF and ATP5PD and ATP5MF and ATP5PB and ATP5MC1 and ATP5PF and ATP5ME) or (ATP5MC2 and NSF and ATP5MF and ATP5PB and ATP5PD and ATP5ME and ATP5MG and ATP5PF) or (ATP5MG and NSF and ATP5PD and ATP5PB and ATP5MF and ATP5PF and ATP5ME and ATP5MC3) or (NSF and ATP5MF and ATP5PB and ATP5PD and ATP5ME and ATP5MG and ATP5MC2 and ATP5PF) or (NSF and ATP5PB and ATP5PD and ATP5ME and ATP5MG and ATP5MC3 and ATP5MF and ATP5PF) or (ATP5MG and NSF and ATP5PD and ATP5MF and ATP5MC2 and ATP5PB and ATP5PF and ATP5ME) or (ATP5MG and NSF and ATP5PD and ATP5PF and ATP5MF and ATP5MC1 and ATP5ME and ATP5PB) or (ATP5MG and NSF and ATP5MC1 and ATP5PD and ATP5PF and ATP5MF and ATP5PB and ATP5ME) or (NSF and ATP5MF and ATP5PD and ATP5PF and ATP5ME and ATP5MC3 and ATP5PB and ATP5MG) or (ATP5MG and NSF and ATP5MC1 and ATP5PD and ATP5MF and ATP5PB and ATP5PF and ATP5ME) or (ATP5MG and NSF and ATP5PD and ATP5MF and ATP5PB and ATP5PF and ATP5ME and ATP5MC3) or (NSF and ATP5PD and ATP5PF and ATP5ME and ATP5PB and ATP5MG and ATP5MC2 and ATP5MF) or (ATP5MC2 and NSF and ATP5MF and ATP5PD and ATP5ME and ATP5PB and ATP5MG and ATP5PF) or (ATP5MG and NSF and ATP5MC1 and ATP5MF and ATP5PB and ATP5PD and ATP5PF and ATP5ME) or (ATP5MC3 and NSF and ATP5PB and ATP5PD and ATP5ME and ATP5MG and ATP5PF and ATP5MF) or (ATP5MG and NSF and ATP5PD and ATP5PB and ATP5MF and ATP5PF and ATP5ME and ATP5MC3) or (ATP5MG and NSF and ATP5PD and ATP5MF and ATP5MC1 and ATP5PF and ATP5ME and ATP5PB) or (ATP5MG and ATP5MC2 and NSF and ATP5PD and ATP5MF and ATP5PB and ATP5PF and ATP5ME) or (ATP5MG and NSF and ATP5PD and ATP5MF and ATP5PF and ATP5ME and ATP5MC3 and ATP5PB) or (ATP5MC2 and NSF and ATP5PB and ATP5PD and ATP5ME and ATP5MG and ATP5MF and ATP5PF) or (ATP5MC3 and NSF and ATP5PB and ATP5PD and ATP5ME and ATP5MG and ATP5MF and ATP5PF) or (ATP5MC3 and NSF and ATP5MF and ATP5PD and ATP5ME and ATP5PB and ATP5MG and ATP5PF) or (ATP5MG and NSF and ATP5MC1 and ATP5PF and ATP5MF and ATP5PB and ATP5PD and ATP5ME) or (ATP5MG and NSF and ATP5MC1 and ATP5MF and ATP5PD and ATP5PF and ATP5ME and ATP5PB) or (NSF and ATP5MF and ATP5PF and ATP5PB and ATP5PD and ATP5ME and ATP5MC3 and ATP5MG) or (ATP5MG and NSF and ATP5MC1 and ATP5PD and ATP5PB and ATP5PF and ATP5MF and ATP5ME) or (NSF and ATP5PF and ATP5PB and ATP5PD and ATP5ME and ATP5MC3 and ATP5MG and ATP5MF) or (ATP5MG and NSF and ATP5PD and ATP5MC2 and ATP5PB and ATP5PF and ATP5MF and ATP5ME) or (ATP5MG and NSF and ATP5PD and ATP5MF and ATP5PB and ATP5PF and ATP5ME and ATP5MC3) or (ATP5MC3 and NSF and ATP5MF and ATP5PB and ATP5PD and ATP5PF and ATP5ME and ATP5MG) or (NSF and ATP5MF and ATP5PB and ATP5PF and ATP5PD and ATP5ME and ATP5MC3 and ATP5MG) or (ATP5MG and NSF and ATP5PD and ATP5MF and ATP5PB and ATP5PF and ATP5MC3 and ATP5ME) or (ATP5MC3 and ATP5MG and NSF and ATP5PD and ATP5PF and ATP5MF and ATP5ME and ATP5PB) or (ATP5MG and NSF and ATP5PD and ATP5PB and ATP5PF and ATP5MF and ATP5MC1 and ATP5ME) or (NSF and ATP5MF and ATP5PB and ATP5PD and ATP5ME and ATP5MG and ATP5PF and ATP5MC3) or (ATP5MG and NSF and ATP5MC1 and ATP5PD and ATP5PB and ATP5PF and ATP5MF and ATP5ME) or (NSF and ATP5PB and ATP5PD and ATP5PF and ATP5ME and ATP5MG and ATP5MC2 and ATP5MF) or (NSF and ATP5PD and ATP5PF and ATP5MC1 and ATP5ME and ATP5PB and ATP5MG and ATP5MF) or (NSF and ATP5PD and ATP5ME and ATP5PB and ATP5MG and ATP5MC2 and ATP5MF and ATP5PF) or (ATP5MC2 and NSF and ATP5PB and ATP5PD and ATP5ME and ATP5MG and ATP5MF and ATP5PF) or (ATP5MC3 and ATP5MG and NSF and ATP5PD and ATP5MF and ATP5PF and ATP5ME and ATP5PB) or (ATP5MG and NSF and ATP5MC1 and ATP5PB and ATP5PF and ATP5MF and ATP5PD and ATP5ME) or (ATP5MG and NSF and ATP5MC1 and ATP5PD and ATP5MF and ATP5PB and ATP5PF and ATP5ME) or (ATP5MG and NSF and ATP5PD and ATP5PB and ATP5PF and ATP5MF and ATP5MC3 and ATP5ME) or (NSF and ATP5PB and ATP5PD and ATP5ME and ATP5MG and ATP5MC2 and ATP5PF and ATP5MF) or (ATP5MG and NSF and ATP5PD and ATP5MF and ATP5MC2 and ATP5PF and ATP5ME and ATP5PB) or (NSF and ATP5MF and ATP5PB and ATP5PD and ATP5ME and ATP5MC3 and ATP5MG and ATP5PF) or (NSF and ATP5MF and ATP5PD and ATP5ME and ATP5MC3 and ATP5PB and ATP5MG and ATP5PF) or (NSF and ATP5MF and ATP5PF and ATP5PD and ATP5ME and ATP5PB and ATP5MG and ATP5MC3) or (ATP5MG and NSF and ATP5PD and ATP5PB and ATP5PF and ATP5MF and ATP5MC2 and ATP5ME) or (ATP5MC3 and NSF and ATP5PD and ATP5ME and ATP5PB and ATP5MG and ATP5MF and ATP5PF) or (ATP5MG and ATP5MC2 and NSF and ATP5PD and ATP5MF and ATP5PB and ATP5PF and ATP5ME) or (NSF and ATP5PB and ATP5PD and ATP5ME and ATP5MC3 and ATP5MG and ATP5MF and ATP5PF) or (ATP5MG and NSF and ATP5PD and ATP5MF and ATP5MC2 and ATP5PB and ATP5PF and ATP5ME) or (ATP5MC3 and ATP5MG and NSF and ATP5PD and ATP5PB and ATP5PF and ATP5MF and ATP5ME) or (ATP5MC3 and ATP5MG and NSF and ATP5PD and ATP5PF and ATP5MF and ATP5ME and ATP5PB) or (ATP5MG and NSF and ATP5PD and ATP5PB and ATP5MF and ATP5PF and ATP5MC1 and ATP5ME) or (NSF and ATP5PB and ATP5PD and ATP5PF and ATP5MC1 and ATP5ME and ATP5MG and ATP5MF) or (ATP5MC2 and NSF and ATP5PD and ATP5ME and ATP5PB and ATP5MG and ATP5MF and ATP5PF) or (ATP5MC2 and NSF and ATP5MF and ATP5PB and ATP5PD and ATP5ME and ATP5MG and ATP5PF) or (ATP5MG and NSF and ATP5PD and ATP5PB and ATP5MF and ATP5MC1 and ATP5PF and ATP5ME) or (ATP5MG and NSF and ATP5MC1 and ATP5MF and ATP5PB and ATP5PF and ATP5PD and ATP5ME) or (ATP5MC3 and ATP5MG and NSF and ATP5PD and ATP5PF and ATP5MF and ATP5PB and ATP5ME) or (NSF and ATP5PB and ATP5PD and ATP5ME and ATP5MG and ATP5MC2 and ATP5MF and ATP5PF)or (ATP5MC3 and ATP5MG and NSF and ATP5PD and ATP5PB and ATP5PF and ATP5MF and ATP5ME) or (ATP5MG and NSF and ATP5PD and ATP5MF and ATP5PF and ATP5ME and ATP5MC3 and ATP5PB) or (NSF and ATP5PB and ATP5PF and ATP5PD and ATP5MC1 and ATP5ME and ATP5MG and ATP5MF) or (ATP5MG and NSF and ATP5MC1 and ATP5PD and ATP5MF and ATP5PF and ATP5ME and ATP5PB) or (ATP5MG and NSF and ATP5PD and ATP5MF and ATP5PB and ATP5PF and ATP5MC1 and ATP5ME) or (NSF and ATP5MF and ATP5PB and ATP5PD and ATP5MC1 and ATP5ME and ATP5MG and ATP5PF) or (ATP5MG and ATP5MC2 and NSF and ATP5PD and ATP5PB and ATP5MF and ATP5PF and ATP5ME)) and (ATP5PO and ATP5MGL and DMAC2L)

269. "NADH Dehydrogenase, Mitochondrial", EC 1.6.99.3
   5 Hydrogen Ion [mitochondrion] + NADH [mitochondrion] + Ubiquinone-1 [mitochondrion] → NAD [mitochondrion] + QH2 [mitochondrion] + 4 Hydrogen Ion [compartment i]
   Genes: (NDUFB9 and NDUFS2 and NDUFS1 and NDUFA6 and NDUFA12 and NDUFB3 and NDUFB4 and NDUFS6 and NDUFC2 and NDUFA3 and NDUFA1 and NDUFS7 and NDUFS8 and NDUFB6 and NDUFC1 and NDUFA10 and NDUFS5 and NDUFB10 and MT-ND3 and TUSC3 and NDUFS3 and MT-ND6 and MT-ND4L and NDUFB1 and NDUFA7 and NDUFV1 and NDUFA5 and MT-ND4 and COXFA4 and NDUFA13 and NDUFB8 and NDUFA9 and NDUFA11 and NDUFB5 and NDUFS4 and NDUFB7 and MT-ND2 and NDUFA2 and NDUFA8 and NDUFB2 and MT-ND1 and NDUFV3 and NDUFAB1 and NDUFV2 and MT-ND5) or (NDUFB9 and NDUFS2 and NDUFS1 and NDUFA12 and NDUFA6 and NDUFB3 and NDUFB4 and NDUFS6 and NDUFA3 and NDUFC2 and NDUFA1 and NDUFS7 and NDUFS8 and TUSC3 and NDUFC1 and NDUFV3 and NDUFA10 and NDUFS5 and NDUFB10 and MT-ND3 and NDUFS3 and MT-ND6 and NDUFB6 and MT-ND4L and NDUFB1 and NDUFA7 and NDUFA5 and NDUFV1 and MT-ND4 and COXFA4 and NDUFA13 and NDUFB8 and NDUFA9 and NDUFA11 and NDUFB5 and NDUFS4 and MT-ND2 and NDUFB7 and NDUFA2 and NDUFA8 and NDUFB2 and NDUFAB1 and MT-ND1 and MT-ND5 and NDUFV2) or (NDUFB9 and NDUFS2 and NDUFS1 and NDUFA12 and NDUFA6 and NDUFB3 and NDUFB4 and NDUFS6 and NDUFC2 and NDUFA3 and NDUFS7 and NDUFA1 and NDUFS8 and TUSC3 and NDUFB6 and NDUFC1 and NDUFA10 and NDUFS5 and NDUFB10 and MT-ND3 and NDUFS3 and MT-ND6 and MT-ND4L and NDUFB1 and NDUFA7 and NDUFA5 and NDUFV1 and MT-ND4 and COXFA4 and NDUFA13 and NDUFB8 and NDUFA9 and NDUFB5 and NDUFA11 and NDUFS4 and MT-ND2 and NDUFB7 and NDUFA2 and NDUFA8 and NDUFB2 and NDUFV3 and NDUFAB1 and MT-ND1 and MT-ND5 and NDUFV2) or (NDUFB9 and NDUFS2 and NDUFS1 and NDUFA6 and NDUFA12 and NDUFB3 and NDUFB4 and NDUFS6 and NDUFC2 and NDUFA3 and NDUFS7 and NDUFA1 and NDUFS8 and NDUFC1 and NDUFA10 and NDUFS5 and MT-ND3 and NDUFB10 and NDUFS3 and TUSC3 and MT-ND6 and NDUFB6 and MT-ND4L and NDUFB1 and NDUFA7 and NDUFV1 and NDUFA5 and MT-ND4 and COXFA4 and NDUFA13 and NDUFB8 and NDUFA9 and NDUFB5 and NDUFA11 and NDUFS4 and NDUFB7 and MT-ND2 and NDUFA2 and NDUFA8 and NDUFB2 and NDUFAB1 and MT-ND1 and NDUFV3 and NDUFV2 and MT-ND5) or (NDUFB9 and NDUFS2 and NDUFS1 and NDUFA12 and NDUFA6 and NDUFB3 and NDUFB4 and NDUFS6 and NDUFA3 and NDUFC2 and NDUFA1 and NDUFS7 and NDUFS8 and NDUFC1 and NDUFV3 and NDUFA10 and NDUFS5 and NDUFB10 and MT-ND3 and NDUFS3 and TUSC3 and MT-ND6 and MT-ND4L and NDUFB6 and NDUFB1 and NDUFA7 and NDUFV1 and NDUFA5 and MT-ND4 and COXFA4 and NDUFA13 and NDUFB8 and NDUFA9 and NDUFA11 and NDUFB5 and NDUFS4 and NDUFB7 and MT-ND2 and NDUFA2 and NDUFA8 and NDUFB2 and NDUFAB1 and MT-ND1 and MT-ND5 and NDUFV2) or (NDUFB9 and NDUFS2 and NDUFS1 and NDUFA12 and NDUFA6 and NDUFB3 and NDUFB4 and NDUFS6 and NDUFA3 and NDUFC2 and NDUFS7 and NDUFA1 and NDUFS8 and NDUFB6 and NDUFC1 and NDUFV3 and NDUFA10 and NDUFS5 and MT-ND3 and NDUFB10 and NDUFS3 and TUSC3 and MT-ND6 and MT-ND4L and NDUFB1 and NDUFA7 and NDUFV1 and NDUFA5 and MT-ND4 and COXFA4 and NDUFA13 and NDUFB8 and NDUFA9 and NDUFA11 and NDUFB5 and NDUFS4 and NDUFB7 and MT-ND2 and NDUFA2 and NDUFA8 and NDUFB2 and MT-ND1 and NDUFAB1 and NDUFV2 and MT-ND5) or (NDUFB9 and NDUFS2 and NDUFS1 and NDUFA6 and NDUFA12 and NDUFB3 and NDUFB4 and NDUFS6 and NDUFC2 and NDUFA3 and NDUFA1 and NDUFS7 and NDUFS8 and TUSC3 and NDUFC1 and NDUFA10 and NDUFS5 and MT-ND3 and NDUFB10 and NDUFS3 and MT-ND6 and NDUFB6 and MT-ND4L and NDUFB1 and NDUFA7 and NDUFV1 and NDUFA5 and MT-ND4 and COXFA4 and NDUFA13 and NDUFB8 and NDUFA9 and NDUFB5 and NDUFA11 and NDUFS4 and NDUFB7 and MT-ND2 and NDUFA2 and NDUFA8 and NDUFB2 and MT-ND1 and NDUFV3 and NDUFAB1 and MT-ND5 and NDUFV2) or (NDUFB9 and NDUFS2 and NDUFS1 and NDUFA6 and NDUFA12 and NDUFB3 and NDUFB4 and NDUFS6 and NDUFC2 and NDUFA3 and NDUFS7 and NDUFA1 and NDUFS8 and TUSC3 and NDUFB6 and NDUFC1 and NDUFV3 and NDUFA10 and NDUFS5 and MT-ND3 and NDUFB10 and NDUFS3 and MT-ND6 and MT-ND4L and NDUFB1 and NDUFA7 and NDUFA5 and NDUFV1 and MT-ND4 and COXFA4 and NDUFA13 and NDUFB8 and NDUFA9 and NDUFB5 and NDUFA11 and NDUFS4 and NDUFB7 and MT-ND2 and NDUFA2 and NDUFA8 and NDUFB2 and NDUFAB1 and MT-ND1 and MT-ND5 and NDUFV2 and NDUFB11)

270. "Cytochrome C Oxidase, Mitochondrial Complex Iv"
   Oxygen [mitochondrion] + 8 Hydrogen Ion [mitochondrion] + 4 Ferrocytochrome C [mitochondrion] → 2 Water [mitochondrion] + 4 Ferricytochrome C [mitochondrion] + 4 Hydrogen Ion [compartment i]
   Genes: (UQCRC1 and UQCRH and MT-CYB and UQCR11 and UQCR10 and UQCRC2 and CYC1 and UQCRFS1 and UQCRQ and UQCRB and COX6A1 and COX7A2 and COX6B1 and COX7C and COX4I1 and COX7B and COX5B and COX6A2 and COX6C and COX7B2 and COX8A and COX5A and COX8C) or (UQCRC1 and UQCRH and UQCR10 and UQCR11 and MT-CYB and UQCRC2 and UQCRFS1 and CYC1 and UQCRQ and UQCRB and COX6A1 and COX7A2 and COX6B1 and COX7C and COX4I1 and COX7B and COX5B and COX6A2 and COX6C and COX7B2 and COX8A and COX5A and COX8C)

271. Sn-Glycerol-3-Phosphate: (Acceptor) 2-Oxidoreductase
   Ubiquinone-1 [mitochondrion] + Glycerol 3-phosphate [cytosol] → Dihydroxyacetone phosphate [cytosol] + QH2 [mitochondrion]
   Genes: GPD2

272. Glycerophosphate Shuttle for Trasnfer of Reducing Equivalents
   FAD + Glycerol 3-phosphate → FADH + Dihydroxyacetone phosphate  (mitochondrion)

273. Complex Ii Reaction for Respiratory Chain
   FADH + Ubiquinone-1 → FAD + QH2  (mitochondrion)
   Genes: (ETFDH and ETFB and ETFA) or (ETFB and ETFA)

274. Inorganic Diphosphatase, EC 3.6.1.1
   Water + Pyrophosphate → Hydrogen Ion + 2 Phosphate  (cytosol)

275. Sn-Glycerol-3-Phosphate: (Acceptor) 2-Oxidoreductase
   Ubiquinone-1 [mitochondrion] + Glycerol 3-phosphate [cytosol] → Dihydroxyacetone phosphate [cytosol] + QH2 [mitochondrion]
   Genes: GPD2

276. Inorganic Diphosphatase, EC 3.6.1.1
   Water + Pyrophosphate → Hydrogen Ion + 2 Phosphate  (cytosol)

277. Sn-Glycerol-3-Phosphate: (Acceptor) 2-Oxidoreductase
   Ubiquinone-1 [mitochondrion] + Glycerol 3-phosphate [cytosol] → Dihydroxyacetone phosphate [cytosol] + QH2 [mitochondrion]
   Genes: GPD2

278. Inorganic Diphosphatase, EC 3.6.1.1
   Water + Pyrophosphate → Hydrogen Ion + 2 Phosphate  (cytosol)

279. Sn-Glycerol-3-Phosphate: (Acceptor) 2-Oxidoreductase
   Ubiquinone-1 [mitochondrion] + Glycerol 3-phosphate [cytosol] → Dihydroxyacetone phosphate [cytosol] + QH2 [mitochondrion]
   Genes: GPD2

280. Propionate Transport by Smct1 (Kidney)
   Sodium [bcK] + Propionic acid [bcK] ⇌ Sodium [cytosol] + Propionic acid [cytosol]
   Genes: SLC5A8

Subsystem: Oxidative phosphorylation